One subsystem of Fischerella-sp-NIES-3754 (paromita98/RECONSTRUCTION-OF-GENOME-SCALE-METABOLIC-MODEL), a genome-scale metabolic model of an organism or community that the file does not name: 25 reactions and 5 genes.

1. (S)-malate:NAD+ oxidoreductase, EC 1.1.1.37
   NAD + L-Malate <-> H+ + NADH + Oxaloacetate  (cytosol)
   Genes: NZ_AP017305_1_1055208_1056068

2. (S)-malate hydro-lyase (fumarate-forming), EC 4.2.1.2
   L-Malate <-> H2O + Fumarate  (cytosol)
   Genes: NZ_AP017305_1_2090462_2089098

3. fumarate reductase, EC 1.3.5.1
   Fumarate + Menaquinol 8 -> Succinate + Menaquinone 8  (cytosol)

4. Succinate:CoA ligase (ADP-forming), EC 6.2.1.5
   ATP + CoA + Succinate <-> Phosphate + ADP + Succinyl-CoA  (cytosol)

5. fumarate reductase complex (i.e. FRD, involved in anaerobic respiration, repressed in aerobic respiration), EC 1.3.5.1
   Succinate + Ubiquinone-8 -> Fumarate + Ubiquinol-8  (cytosol)
   Genes: NZ_AP017305_1_199129_200775

6. fumarate reductase, EC 1.3.5.1
   Fumarate + 2-Demethylmenaquinol 8 -> Succinate + 2-Demethylmenaquinone 8  (cytosol)

7. Succinic dehydrogenase, EC 1.3.5.1
   Succinate + Ubiquinone-6 -> Fumarate + Ubiquinol-6  (cytosol)
   Genes: NZ_AP017305_1_199129_200775

8. succinate dehydrogenase (menaquinol 7:0 proton), EC 1.3.5.1
   Fumarate [cytosol] + mql7 [extracellular space] <-> Succinate [cytosol] + Menaquinone 7 [extracellular space]

9. succinate dehydrogenase (methylmenaquinol 7: 0proton), EC 1.3.5.1
   Fumarate [cytosol] + methymenaquinol 7 [extracellular space] -> Succinate [cytosol] + methylmenaquinone 7 [extracellular space]

10. citrate hydroxymutase, EC 4.2.1.3, 4.2.1.4
   Citrate <-> Isocitrate  (cytosol)
   Genes: NZ_AP017305_1_3653534_3656254

11. Isocitrate:NADP+ oxidoreductase (decarboxylating), EC 1.1.1.42
   NADP + Isocitrate -> CO2 + 2-Oxoglutarate + NADPH  (cytosol)
   Genes: NZ_AP017305_1_4378987_4380390

12. Isocitrate:NADP+ oxidoreductase (decarboxylating), EC 1.1.1.42
   NADP + Isocitrate <-> H+ + NADPH + Oxalosuccinate  (cytosol)
   Genes: NZ_AP017305_1_4378987_4380390

13. oxalosuccinate carboxy-lyase (2-oxoglutarate-forming), EC 1.1.1.42
   H+ + Oxalosuccinate -> CO2 + 2-Oxoglutarate  (cytosol)
   Genes: NZ_AP017305_1_4378987_4380390

14. Isocitrate:NADP+ oxidoreductase, EC 1.1.1.42
   NADP + D-threo-Isocitric acid <-> H+ + NADPH + Oxalosuccinate  (cytosol)
   Genes: NZ_AP017305_1_4378987_4380390

15. Isocitrate:NADP+ oxidoreductase, EC 1.1.1.42
   NADP + D-erythro-Isocitric acid <-> H+ + NADPH + Oxalosuccinate  (cytosol)
   Genes: NZ_AP017305_1_4378987_4380390

16. isocitrate hydro-lyase (cis-aconitate-forming), EC 4.2.1.3, 4.2.1.4
   Isocitrate <-> H2O + cis-Aconitate  (cytosol)
   Genes: NZ_AP017305_1_3653534_3656254

17. citrate hydro-lyase (cis-aconitate-forming), EC 4.2.1.3, 4.2.1.4
   Citrate <-> H2O + cis-Aconitate  (cytosol)
   Genes: NZ_AP017305_1_3653534_3656254

18. isocitrate hydro-lyase (cis-aconitate-forming), EC 4.2.1.3, 4.2.1.4
   D-threo-Isocitric acid <-> H2O + cis-Aconitate  (cytosol)
   Genes: NZ_AP017305_1_3653534_3656254

19. isocitrate hydro-lyase (cis-aconitate-forming), EC 4.2.1.3, 4.2.1.4
   D-erythro-Isocitric acid <-> H2O + cis-Aconitate  (cytosol)
   Genes: NZ_AP017305_1_3653534_3656254

20. Itaconate:CoA ligase (ADP-forming), EC 6.2.1.5
   H+ + ATP + CoA + Itaconate <-> Phosphate + ADP + Itaconyl-CoA  (cytosol)

21. pyruvate ferredoxin oxidoreductase, EC 1.2.7.1
   H+ + CO2 + Acetyl-CoA + 2 Reducedferredoxin <-> Pyruvate + CoA + 2 Oxidizedferredoxin  (cytosol)

22. citrate hydroxymutase, EC 4.2.1.3, 4.2.1.4
   Citrate <-> D-threo-Isocitric acid  (cytosol)
   Genes: NZ_AP017305_1_3653534_3656254

23. Isocitrate:NADP+ oxidoreductase (decarboxylating), EC 1.1.1.42
   NADP + D-threo-Isocitric acid -> CO2 + 2-Oxoglutarate + NADPH  (cytosol)
   Genes: NZ_AP017305_1_4378987_4380390

24. citrate hydroxymutase, EC 4.2.1.3, 4.2.1.4
   Citrate <-> D-erythro-Isocitric acid  (cytosol)
   Genes: NZ_AP017305_1_3653534_3656254

25. Isocitrate:NADP+ oxidoreductase (decarboxylating), EC 1.1.1.42
   NADP + D-erythro-Isocitric acid -> CO2 + 2-Oxoglutarate + NADPH  (cytosol)
   Genes: NZ_AP017305_1_4378987_4380390

Subsystem: reductive TCA cycle I